One subsystem of Path2Models BMID000000142154, a genome-scale metabolic model of Chlamydia trachomatis L2b/Canada1: 1 reaction and 4 genes.
The model assigns no subsystems; reactions are grouped by the KEGG pathway of their KEGG reaction, so a group may be only a fragment of its pathway. Arrows are two-way because the pipeline did not curate directions.

- H(+) + malonyl-CoA(5-) + ADP + phosphate <=> acetyl-CoA(4-) + ATP + bicarbonate in the intracellular. Acetyl-CoA:carbon-dioxide ligase (ADP-forming) (EC 6.4.1.2), encoded by L2BCAN1_00126 or L2BCAN1_00127 or L2BCAN1_00272 or L2BCAN1_00300.

Genes: L2BCAN1_00126, L2BCAN1_00127, L2BCAN1_00272, L2BCAN1_00300

Subsystem: Aflatoxin biosynthesis